Pathway: Biosynthesis of cofactors - Novosphingobium sp. PP1Y (part 2 of 2)
KEGG pathway npp01240
Organism: Novosphingobium sp. PP1Y (Prokaryotes > Bacteria > Alphaproteobacteria > Novosphingobium)
Genes are placed on KEGG's reference pathway by orthology. The organism may not use every step.

## Riboflavin biosynthesis, plants and bacteria, GTP => riboflavin/FMN/FAD (module M00125, partly present)
6. 5-Amino-6-(1-D-ribitylamino)uracil + L-3,4-Dihydroxybutan-2-one 4-phosphate => 6,7-Dimethyl-8-(D-ribityl)lumazine. 5-Amino-6-(1-D-ribitylamino)uracil + L-3,4-Dihydroxybutan-2-one 4-phosphate <=> 6,7-Dimethyl-8-(D-ribityl)lumazine + 2 H2O + Orthophosphate (R04457, EC 2.5.1.78). Catalysed by 6,7-dimethyl-8-ribityllumazine synthase: PP1Y_AT25002.
7. 6,7-Dimethyl-8-(D-ribityl)lumazine => Riboflavin. 2 6,7-Dimethyl-8-(D-ribityl)lumazine <=> Riboflavin + 5-Amino-6-(1-D-ribitylamino)uracil (R00066, EC 2.5.1.9). Catalysed by riboflavin synthase: PP1Y_AT12030.
8. Riboflavin => FMN. ATP + Riboflavin <=> ADP + FMN (R00549, EC 2.7.1.26). Catalysed by riboflavin kinase / FMN adenylyltransferase: PP1Y_AT683.
9. FMN => FAD. ATP + FMN <=> Diphosphate + FAD (R00161, EC 2.7.7.2). Catalysed by riboflavin kinase / FMN adenylyltransferase: PP1Y_AT683.

## Pimeloyl-ACP biosynthesis, BioC-BioH pathway, malonyl-ACP => pimeloyl-ACP (module M00572, partly present)
1. Malonyl-[acyl-carrier protein] => Malonyl-[acp] methyl ester. Reaction R09543. No gene is listed for this step.
2. Malonyl-[acp] methyl ester => 3-Ketoglutaryl-[acp] methyl ester. Malonyl-[acp] methyl ester + Malonyl-[acyl-carrier protein] <=> 3-Ketoglutaryl-[acp] methyl ester + CO2 + Acyl-carrier protein (R10115, EC 2.3.1.179). Catalysed by 3-oxoacyl-[acyl-carrier-protein] synthase II: PP1Y_AT14469.
3. 3-Ketoglutaryl-[acp] methyl ester => 3-Hydroxyglutaryl-[acp] methyl ester. 3-Ketoglutaryl-[acp] methyl ester + NADPH + H+ <=> 3-Hydroxyglutaryl-[acp] methyl ester + NADP+ (R10116, EC 1.1.1.100). Catalysed by 3-oxoacyl-[acyl-carrier protein] reductase: PP1Y_AT10488, PP1Y_AT18239, PP1Y_AT21263, PP1Y_Mpl204, PP1Y_Mpl2964, PP1Y_Mpl3588.
4. 3-Hydroxyglutaryl-[acp] methyl ester => Enoylglutaryl-[acp] methyl ester. 3-Hydroxyglutaryl-[acp] methyl ester <=> Enoylglutaryl-[acp] methyl ester + H2O (R10117, EC 4.2.1.59). Catalysed by 3-hydroxyacyl-[acyl-carrier-protein] dehydratase: PP1Y_AT14202.
5. Enoylglutaryl-[acp] methyl ester => Glutaryl-[acp] methyl ester. Enoylglutaryl-[acp] methyl ester + NADPH + H+ <=> Glutaryl-[acp] methyl ester + NADP+ (R10118, EC 1.3.1.10). Catalysed by enoyl-[acyl-carrier protein] reductase I: PP1Y_AT590.
6. Glutaryl-[acp] methyl ester => 3-Ketopimeloyl-[acp] methyl ester. Glutaryl-[acp] methyl ester + Malonyl-[acyl-carrier protein] <=> 3-Ketopimeloyl-[acp] methyl ester + CO2 + Acyl-carrier protein (R10119, EC 2.3.1.179). Catalysed by 3-oxoacyl-[acyl-carrier-protein] synthase II: PP1Y_AT14469.
7. 3-Ketopimeloyl-[acp] methyl ester => 3-Hydroxypimeloyl-[acp] methyl ester. 3-Ketopimeloyl-[acp] methyl ester + NADPH + H+ <=> 3-Hydroxypimeloyl-[acp] methyl ester + NADP+ (R10120, EC 1.1.1.100). Catalysed by 3-oxoacyl-[acyl-carrier protein] reductase: PP1Y_AT10488, PP1Y_AT18239, PP1Y_AT21263, PP1Y_Mpl204, PP1Y_Mpl2964, PP1Y_Mpl3588.
8. 3-Hydroxypimeloyl-[acp] methyl ester => Enoylpimeloyl-[acp] methyl ester. 3-Hydroxypimeloyl-[acp] methyl ester <=> Enoylpimeloyl-[acp] methyl ester + H2O (R10121, EC 4.2.1.59). Catalysed by 3-hydroxyacyl-[acyl-carrier-protein] dehydratase: PP1Y_AT14202.
9. Enoylpimeloyl-[acp] methyl ester => Pimeloyl-[acyl-carrier protein] methyl ester. Enoylpimeloyl-[acp] methyl ester + NADPH + H+ <=> Pimeloyl-[acyl-carrier protein] methyl ester + NADP+ (R10122, EC 1.3.1.10). Catalysed by enoyl-[acyl-carrier protein] reductase I: PP1Y_AT590.
10. Pimeloyl-[acyl-carrier protein] methyl ester => Pimeloyl-[acyl-carrier protein]. Reaction R09725. No gene is listed for this step.

## De novo pyrimidine biosynthesis, glutamine (+ PRPP) => UMP (module M00051, partly present)
1. L-Glutamine => Carbamoyl phosphate. 2 ATP + L-Glutamine + HCO3- + H2O <=> 2 ADP + Orthophosphate + L-Glutamate + Carbamoyl phosphate (R00575, EC 6.3.5.5). Catalysed by carbamoyl-phosphate synthase large subunit: PP1Y_AT24915; carbamoyl-phosphate synthase small subunit: PP1Y_AT24898.
2. Carbamoyl phosphate => N-Carbamoyl-L-aspartate. Carbamoyl phosphate + L-Aspartate <=> Orthophosphate + N-Carbamoyl-L-aspartate (R01397, EC 2.1.3.2). Catalysed by aspartate carbamoyltransferase catalytic subunit: PP1Y_AT18619, PP1Y_AT9487.
3. N-Carbamoyl-L-aspartate => (S)-Dihydroorotate. (S)-Dihydroorotate + H2O <=> N-Carbamoyl-L-aspartate (R01993, EC 3.5.2.3). Catalysed by dihydroorotase: PP1Y_AT18608, PP1Y_AT4931.
4. (S)-Dihydroorotate => Orotate. (S)-Dihydroorotate + Fumarate <=> Orotate + Succinate (R01867, EC 1.3.98.1). Catalysed by dihydroorotate dehydrogenase (fumarate): PP1Y_AT22953. Alternatively: (S)-Dihydroorotate + Quinone <=> Orotate + Hydroquinone (R01868, EC 1.3.5.2). Catalysed by dihydroorotate dehydrogenase: PP1Y_AT36872.
5. Orotate + 5-Phospho-alpha-D-ribose 1-diphosphate => Orotidine 5'-phosphate. Orotidine 5'-phosphate + Diphosphate <=> Orotate + 5-Phospho-alpha-D-ribose 1-diphosphate (R01870, EC 2.4.2.10). Catalysed by orotate phosphoribosyltransferase: PP1Y_AT4735.
6. Orotidine 5'-phosphate => UMP. Orotidine 5'-phosphate <=> UMP + CO2 (R00965, EC 4.1.1.23). Catalysed by orotidine-5'-phosphate decarboxylase: PP1Y_AT30203.

## Ubiquinone biosynthesis, prokaryotes, chorismate (+ polyprenyl-PP) => ubiquinol (module M00117, partly present)
1. Chorismate <=> 4-Hydroxybenzoate. Reaction R01302. No gene is listed for this step.
2. 4-Hydroxybenzoate + all-trans-Polyprenyl diphosphate => 4-Hydroxy-3-polyprenylbenzoate. all-trans-Polyprenyl diphosphate + 4-Hydroxybenzoate <=> 4-Hydroxy-3-polyprenylbenzoate + Diphosphate (R05000, EC 2.5.1.39). Catalysed by 4-hydroxybenzoate polyprenyltransferase: PP1Y_AT5064.
3. 4-Hydroxy-3-polyprenylbenzoate => 2-Polyprenylphenol. 2-Polyprenylphenol + CO2 <=> 4-Hydroxy-3-polyprenylbenzoate (R04985, EC 4.1.1.98). Catalysed by flavin prenyltransferase: PP1Y_AT15513, PP1Y_AT31775.
4. 2-Polyprenylphenol => 2-Polyprenyl-6-hydroxyphenol. Reaction R08768. No gene is listed for this step.
5. 2-Polyprenyl-6-hydroxyphenol => 2-Polyprenyl-6-methoxyphenol. 2-Polyprenyl-6-hydroxyphenol + S-Adenosyl-L-methionine <=> 2-Polyprenyl-6-methoxyphenol + S-Adenosyl-L-homocysteine (R08769, EC 2.1.1.222). Catalysed by 2-polyprenyl-6-hydroxyphenyl methylase / 3-demethylubiquinone-9 3-methyltransferase: PP1Y_AT33623.
6. 2-Polyprenyl-6-methoxyphenol => 2-Methoxy-6-all-trans-polyprenyl-1,4-benzoquinol. 2-Polyprenyl-6-methoxyphenol + Oxygen <=> 2-Methoxy-6-all-trans-polyprenyl-1,4-benzoquinol + H2O (R12658, EC 1.14.13.-). Catalysed by 2-octaprenyl-6-methoxyphenol hydroxylase: PP1Y_AT34192.
7. 2-Methoxy-6-all-trans-polyprenyl-1,4-benzoquinol => 5-Methoxy-2-methyl-3-(all-trans-polyprenyl)benzene-1,4-diol. S-Adenosyl-L-methionine + 2-Methoxy-6-all-trans-polyprenyl-1,4-benzoquinol <=> S-Adenosyl-L-homocysteine + 5-Methoxy-2-methyl-3-(all-trans-polyprenyl)benzene-1,4-diol (R09737, EC 2.1.1.201). Catalysed by demethylmenaquinone methyltransferase / 2-methoxy-6-polyprenyl-1,4-benzoquinol methylase: PP1Y_AT33818.
8. 5-Methoxy-2-methyl-3-(all-trans-polyprenyl)benzene-1,4-diol => 3-Demethylubiquinol. 5-Methoxy-2-methyl-3-(all-trans-polyprenyl)benzene-1,4-diol + Reduced acceptor + Oxygen <=> 3-Demethylubiquinol + Acceptor + H2O (R12067, EC 1.14.99.60). Catalysed by 3-demethoxyubiquinol 3-hydroxylase: PP1Y_AT604.
9. 3-Demethylubiquinol => Ubiquinol. S-Adenosyl-L-methionine + 3-Demethylubiquinol <=> S-Adenosyl-L-homocysteine + Ubiquinol (R12657, EC 2.1.1.64). Catalysed by 2-polyprenyl-6-hydroxyphenyl methylase / 3-demethylubiquinone-9 3-methyltransferase: PP1Y_AT33623.

## Thiamine biosynthesis, prokaryotes, AIR (+ DXP/tyrosine) => TMP/TPP (module M00127, partly present)
1. Sulfur-carrier protein => Adenylyl-[sulfur-carrier protein]. Reaction R07459. No gene is listed for this step.
2. Adenylyl-[sulfur-carrier protein] => Thiocarboxy-[sulfur-carrier protein]. Reaction R07461. No gene is listed for this step.
3. New starting compound: L-Tyrosine => Iminoglycine. Reaction R10246. No gene is listed for this step.
4. 1-Deoxy-D-xylulose 5-phosphate + Iminoglycine + Thiocarboxy-[sulfur-carrier protein] => 2-[(2R,5Z)-2-Carboxy-4-methylthiazol-5(2H)-ylidene]ethyl phosphate. 1-Deoxy-D-xylulose 5-phosphate + Iminoglycine + Thiocarboxy-[sulfur-carrier protein] <=> 2-[(2R,5Z)-2-Carboxy-4-methylthiazol-5(2H)-ylidene]ethyl phosphate + Sulfur-carrier protein + 2 H2O (R10247, EC 2.8.1.10). Catalysed by thiazole synthase: PP1Y_AT36823.
5. 2-[(2R,5Z)-2-Carboxy-4-methylthiazol-5(2H)-ylidene]ethyl phosphate => 2-(2-Carboxy-4-methylthiazol-5-yl)ethyl phosphate. Reaction R09977. No gene is listed for this step.
6. New starting compound: Aminoimidazole ribotide => 4-Amino-2-methyl-5-(phosphooxymethyl)pyrimidine. Aminoimidazole ribotide + S-Adenosyl-L-methionine <=> 4-Amino-2-methyl-5-(phosphooxymethyl)pyrimidine + 5'-Deoxyadenosine + L-Methionine + Formate + CO (R03472, EC 4.1.99.17). Catalysed by phosphomethylpyrimidine synthase: PP1Y_AT8351.
7. 4-Amino-2-methyl-5-(phosphooxymethyl)pyrimidine => 4-Amino-5-hydroxymethyl-2-methylpyrimidine diphosphate. ATP + 4-Amino-2-methyl-5-(phosphooxymethyl)pyrimidine <=> ADP + 4-Amino-5-hydroxymethyl-2-methylpyrimidine diphosphate (R04509, EC 2.7.4.7). Catalysed by hydroxymethylpyrimidine/phosphomethylpyrimidine kinase: PP1Y_AT2184.
8. 4-Amino-5-hydroxymethyl-2-methylpyrimidine diphosphate + 2-(2-Carboxy-4-methylthiazol-5-yl)ethyl phosphate => Thiamin monophosphate. 4-Amino-5-hydroxymethyl-2-methylpyrimidine diphosphate + 2-(2-Carboxy-4-methylthiazol-5-yl)ethyl phosphate <=> Thiamin monophosphate + Diphosphate + CO2 (R10712, EC 2.5.1.3). Catalysed by thiamine-phosphate pyrophosphorylase: PP1Y_AT28704.
9. Thiamin monophosphate => Thiamin diphosphate. ATP + Thiamin monophosphate <=> ADP + Thiamin diphosphate (R00617, EC 2.7.4.16). Catalysed by thiamine-monophosphate kinase: PP1Y_AT28451.

## Pyridoxal phosphate biosynthesis, erythrose-4P => pyridoxal-P (module M00124, partly present)
1. D-Erythrose 4-phosphate <=> 4-Phospho-D-erythronate. Reaction R01825. No gene is listed for this step.
2. 4-Phospho-D-erythronate <=> 2-Oxo-3-hydroxy-4-phosphobutanoate. Reaction R04210. No gene is listed for this step.
3. 2-Oxo-3-hydroxy-4-phosphobutanoate <=> O-Phospho-4-hydroxy-L-threonine. O-Phospho-4-hydroxy-L-threonine + 2-Oxoglutarate <=> 2-Oxo-3-hydroxy-4-phosphobutanoate + L-Glutamate (R05085, EC 2.6.1.52). Catalysed by phosphoserine aminotransferase: PP1Y_AT19485.
4. O-Phospho-4-hydroxy-L-threonine => 2-Amino-3-oxo-4-phosphonooxybutyrate. O-Phospho-4-hydroxy-L-threonine + NAD+ <=> 2-Amino-3-oxo-4-phosphonooxybutyrate + NADH + H+ (R05681, EC 1.1.1.262). Catalysed by 4-hydroxythreonine-4-phosphate dehydrogenase: PP1Y_AT20419.
5. 2-Amino-3-oxo-4-phosphonooxybutyrate => 3-Amino-2-oxopropyl phosphate. 2-Amino-3-oxo-4-phosphonooxybutyrate <=> 3-Amino-2-oxopropyl phosphate + CO2 (R07406, EC 1.1.1.262). Catalysed by 4-hydroxythreonine-4-phosphate dehydrogenase: PP1Y_AT20419.
6. 3-Amino-2-oxopropyl phosphate => Pyridoxine phosphate. 3-Amino-2-oxopropyl phosphate + 1-Deoxy-D-xylulose 5-phosphate <=> Pyridoxine phosphate + Orthophosphate + 2 H2O (R05838, EC 2.6.99.2). Catalysed by pyridoxine 5-phosphate synthase: PP1Y_AT4732.
7. Pyridoxine phosphate => Pyridoxal phosphate. Pyridoxine phosphate + Oxygen <=> Hydrogen peroxide + Pyridoxal phosphate (R00278, EC 1.4.3.5). Catalysed by pyridoxamine 5'-phosphate oxidase: PP1Y_AT563.

## Ascorbate biosynthesis, animals, glucose-1P => ascorbate (module M00129, partly present)
1. D-Glucose 1-phosphate => UDP-glucose. UTP + D-Glucose 1-phosphate <=> Diphosphate + UDP-glucose (R00289, EC 2.7.7.9). Catalysed by UTP--glucose-1-phosphate uridylyltransferase: PP1Y_AT752.
2. UDP-glucose => UDP-glucuronate. UDP-glucose + H2O + 2 NAD+ <=> UDP-glucuronate + 2 NADH + 2 H+ (R00286, EC 1.1.1.22). Catalysed by UDPglucose 6-dehydrogenase: PP1Y_AT7868.
3. UDP-glucuronate => beta-D-Glucuronoside. Reaction R01383. No gene is listed for this step.
4. beta-D-Glucuronoside => D-Glucuronate. Reaction R01478. No gene is listed for this step.
5. D-Glucuronate => L-Gulonate. L-Gulonate + NADP+ <=> D-Glucuronate + NADPH + H+ (R01481, EC 1.1.1.2). Catalysed by alcohol dehydrogenase (NADP+): PP1Y_Mpl9457.
6. L-Gulonate => L-Gulono-1,4-lactone. L-Gulono-1,4-lactone + H2O <=> L-Gulonate (R02933, EC 3.1.1.17). Catalysed by gluconolactonase: PP1Y_AT20032.
7. L-Gulono-1,4-lactone => Ascorbate. Reaction R03184 then R00647 or R10053. No gene is listed for this step.

## Pantothenate biosynthesis, valine/L-aspartate => pantothenate (module M00119, partly present)
1. L-Valine <=> 3-Methyl-2-oxobutanoic acid. L-Valine + 2-Oxoglutarate <=> 3-Methyl-2-oxobutanoic acid + L-Glutamate (R01214, EC 2.6.1.42). Catalysed by branched-chain amino acid aminotransferase: PP1Y_AT20098.
2. 3-Methyl-2-oxobutanoic acid => 2-Dehydropantoate. 5,10-Methylenetetrahydrofolate + 3-Methyl-2-oxobutanoic acid + H2O <=> Tetrahydrofolate + 2-Dehydropantoate (R01226, EC 2.1.2.11). Catalysed by 3-methyl-2-oxobutanoate hydroxymethyltransferase: PP1Y_AT21993.
3. 2-Dehydropantoate => (R)-Pantoate. (R)-Pantoate + NADP+ <=> 2-Dehydropantoate + NADPH + H+ (R02472, EC 1.1.1.169). Catalysed by 2-dehydropantoate 2-reductase: PP1Y_AT16053, PP1Y_AT31132, PP1Y_Mpl8257.
4. New starting compound: L-Aspartate => beta-Alanine. Reaction R00489. No gene is listed for this step.
5. (R)-Pantoate + beta-Alanine => Pantothenate. ATP + (R)-Pantoate + beta-Alanine <=> AMP + Diphosphate + Pantothenate (R02473, EC 6.3.2.1). Catalysed by pantoate--beta-alanine ligase: PP1Y_AT35998.

## Biotin biosynthesis, pimeloyl-ACP/CoA => biotin (module M00123, partly present)
1. Pimeloyl-[acyl-carrier protein] => 8-Amino-7-oxononanoate. Pimeloyl-[acyl-carrier protein] + L-Alanine <=> 8-Amino-7-oxononanoate + Acyl-carrier protein + CO2 (R10124, EC 2.3.1.47). Catalysed by 8-amino-7-oxononanoate synthase: PP1Y_AT5642.
2. New starting compound: Pimeloyl-CoA => 8-Amino-7-oxononanoate. Pimeloyl-CoA + L-Alanine <=> 8-Amino-7-oxononanoate + CoA + CO2 (R03210, EC 2.3.1.47). Catalysed by 8-amino-7-oxononanoate synthase: PP1Y_AT5642.
3. 8-Amino-7-oxononanoate => 7,8-Diaminononanoate. S-Adenosyl-L-methionine + 8-Amino-7-oxononanoate <=> S-Adenosyl-4-methylthio-2-oxobutanoate + 7,8-Diaminononanoate (R03231, EC 2.6.1.62). Catalysed by adenosylmethionine---8-amino-7-oxononanoate aminotransferase: PP1Y_AT5612.
4. 7,8-Diaminononanoate => Dethiobiotin. Reaction R03182. No gene is listed for this step.
5. Dethiobiotin => Biotin. Dethiobiotin + Sulfur donor + 2 S-Adenosyl-L-methionine + 2 e- + 2 H+ <=> Biotin + 2 L-Methionine + 2 5'-Deoxyadenosine (R01078, EC 2.8.1.6). Catalysed by biotin synthase: PP1Y_AT29697.

## C1-unit interconversion, prokaryotes (module M00140, partly present)
1. Tetrahydrofolate => 5,10-Methylenetetrahydrofolate. 5,10-Methylenetetrahydrofolate + Glycine + H2O <=> Tetrahydrofolate + L-Serine (R00945, EC 2.1.2.1). Catalysed by glycine hydroxymethyltransferase: PP1Y_AT24830.
2. 5,10-Methylenetetrahydrofolate <=> 5,10-Methenyltetrahydrofolate. 5,10-Methylenetetrahydrofolate + NADP+ <=> 5,10-Methenyltetrahydrofolate + NADPH (R01220, EC 1.5.1.5). Catalysed by methylenetetrahydrofolate dehydrogenase (NADP+) / methenyltetrahydrofolate cyclohydrolase: PP1Y_AT2411, PP1Y_Mpl6393.
3. 5,10-Methenyltetrahydrofolate <=> 10-Formyltetrahydrofolate. 5,10-Methenyltetrahydrofolate + H2O <=> 10-Formyltetrahydrofolate + H+ (R01655, EC 3.5.4.9). Catalysed by methylenetetrahydrofolate dehydrogenase (NADP+) / methenyltetrahydrofolate cyclohydrolase: PP1Y_AT2411, PP1Y_Mpl6393.
4. 10-Formyltetrahydrofolate => Tetrahydrofolate. Reaction R00943. No gene is listed for this step.

## Further reactions
- Demethylmenaquinol => Menaquinol. Demethylmenaquinol + S-Adenosyl-L-methionine <=> Menaquinol + S-Adenosyl-L-homocysteine (R09736, EC 2.1.1.163). Catalysed by demethylmenaquinone methyltransferase / 2-methoxy-6-polyprenyl-1,4-benzoquinol methylase: PP1Y_AT33818.
- Coproporphyrin III => Fe-coproporphyrin III. Fe-coproporphyrin III + 2 H+ <=> Coproporphyrin III + Fe2+ (R11329, EC 4.99.1.9). Catalysed by protoporphyrin/coproporphyrin ferrochelatase: PP1Y_AT33437.
- L-Tryptophan => L-Formylkynurenine. L-Tryptophan + Oxygen <=> L-Formylkynurenine (R00678, EC 1.13.11.11). Catalysed by tryptophan 2,3-dioxygenase: PP1Y_AT16826.
- D-Fructose 6-phosphate => D-Mannose 6-phosphate. D-Mannose 6-phosphate <=> D-Fructose 6-phosphate (R00772, EC 5.3.1.8). Catalysed by mannose-6-phosphate isomerase: PP1Y_AT18169.
- Glycine => 5-Aminolevulinate. Succinyl-CoA + Glycine <=> 5-Aminolevulinate + CoA + CO2 (R00830, EC 2.3.1.37). Catalysed by 5-aminolevulinate synthase: PP1Y_AT29919.
- Sirohydrochlorin => Siroheme. Siroheme + 2 H+ <=> Fe2+ + Sirohydrochlorin (R02864, EC 4.99.1.4). Catalysed by uroporphyrin-III C-methyltransferase / precorrin-2 dehydrogenase / sirohydrochlorin ferrochelatase: PP1Y_AT4671.
- 3-Aminopropanal => beta-Alanine. 3-Aminopropanal + NAD+ + H2O <=> beta-Alanine + NADH + H+ (R00904, EC 1.2.1.3). Catalysed by aldehyde dehydrogenase (NAD+): PP1Y_AT11682, PP1Y_Mpl4225, PP1Y_Mpl6357.
- Chorismate => 4-Amino-4-deoxychorismate. Chorismate + L-Glutamine <=> 4-Amino-4-deoxychorismate + L-Glutamate (R01716, EC 2.6.1.85). Catalysed by para-aminobenzoate synthetase / 4-amino-4-deoxychorismate lyase: PP1Y_AT35378.
- 4-Amino-4-deoxychorismate => 4-Aminobenzoate. 4-Amino-4-deoxychorismate <=> 4-Aminobenzoate + Pyruvate (R05553, EC 4.1.3.38). Catalysed by para-aminobenzoate synthetase / 4-amino-4-deoxychorismate lyase: PP1Y_AT35378.
- Phylloquinone => Phylloquinol. Phylloquinone + NADH + H+ <=> Phylloquinol + NAD+ (R03816, EC 1.6.5.2). Catalysed by NAD(P)H dehydrogenase (quinone): PP1Y_AT11431.
- Heme => Heme O. Heme + H2O + trans,trans-Farnesyl diphosphate <=> Heme O + Diphosphate (R07411, EC 2.5.1.141). Catalysed by heme o synthase: PP1Y_AT4764.
- Heme O => Heme A. Heme O + H2O + 2 Acceptor <=> Heme A + 2 Reduced acceptor (R07412, EC 1.17.99.9). Catalysed by heme a synthase: PP1Y_AT36804.
- GTP => 7,8-Dihydroneopterin 3'-triphosphate. GTP + H2O <=> 7,8-Dihydroneopterin 3'-triphosphate + Formate (R00424, EC 3.5.4.16). Catalysed by GTP cyclohydrolase IA: PP1Y_AT29516.
- 4-Methyl-5-(2-phosphooxyethyl)thiazole + 4-Amino-5-hydroxymethyl-2-methylpyrimidine diphosphate => Thiamin monophosphate. 4-Amino-5-hydroxymethyl-2-methylpyrimidine diphosphate + 4-Methyl-5-(2-phosphooxyethyl)thiazole <=> Diphosphate + Thiamin monophosphate (R03223, EC 2.5.1.3). Catalysed by thiamine-phosphate pyrophosphorylase: PP1Y_AT28704.
- Menaquinone => Menaquinol. Menaquinone + H+ + NADH <=> Menaquinol + NAD+ (R02964, EC 1.6.5.2). Catalysed by NAD(P)H dehydrogenase (quinone): PP1Y_AT11431.
- NAD+ => NADP+. ATP + NAD+ <=> ADP + NADP+ (R00104, EC 2.7.1.23). Catalysed by NAD+ kinase: PP1Y_AT29249.
- Dihydrofolate <=> Folate. Dihydrofolate + NAD+ <=> Folate + NADH + H+ (R02235, EC 1.5.1.3). Catalysed by dihydrofolate reductase: PP1Y_AT690.
- Folate => Tetrahydrofolate. Tetrahydrofolate + 2 NAD+ <=> Folate + 2 NADH + 2 H+ (R00937, EC 1.5.1.3). Catalysed by dihydrofolate reductase: PP1Y_AT690.
- Tetrahydrofolate <=> THF-L-glutamate. ATP + Tetrahydrofolate + L-Glutamate <=> ADP + Orthophosphate + THF-L-glutamate (R00942, EC 6.3.2.17). Catalysed by dihydrofolate synthase / folylpolyglutamate synthase: PP1Y_AT30259.
- Folate => Tetrahydrofolate. Tetrahydrofolate + 2 NADP+ <=> Folate + 2 NADPH + 2 H+ (R00940, EC 1.5.1.3). Catalysed by dihydrofolate reductase: PP1Y_AT690.
- Dihydrofolate <=> Folate. Dihydrofolate + NADP+ <=> Folate + NADPH + H+ (R02236, EC 1.5.1.3). Catalysed by dihydrofolate reductase: PP1Y_AT690.
- UDP-glucuronate <=> UDP-D-galacturonate (R01385, EC 5.1.3.6). Catalysed by UDP-glucuronate 4-epimerase: PP1Y_AT8131.
- 4-Amino-5-hydroxymethyl-2-methylpyrimidine => 4-Amino-2-methyl-5-(phosphooxymethyl)pyrimidine. ATP + 4-Amino-5-hydroxymethyl-2-methylpyrimidine <=> ADP + 4-Amino-2-methyl-5-(phosphooxymethyl)pyrimidine (R03471, EC 2.7.1.49). Catalysed by hydroxymethylpyrimidine/phosphomethylpyrimidine kinase: PP1Y_AT2184.
- Enzyme N6-(dihydrolipoyl)lysine <=> Enzyme N6-(lipoyl)lysine. Enzyme N6-(dihydrolipoyl)lysine + NAD+ <=> Enzyme N6-(lipoyl)lysine + NADH + H+ (R07618, EC 1.8.1.4). Catalysed by dihydrolipoyl dehydrogenase: PP1Y_AT17260, PP1Y_AT25757.
- L-Methionine => S-Adenosyl-L-methionine. Orthophosphate + Diphosphate + S-Adenosyl-L-methionine <=> ATP + L-Methionine + H2O (R00177, EC 2.5.1.6). Catalysed by S-adenosylmethionine synthetase: PP1Y_AT23836, PP1Y_AT4237.
- Cob(I)alamin => Cobamide coenzyme. ATP + Cob(I)alamin <=> Triphosphate + Cobamide coenzyme (R01492, EC 2.5.1.17). Catalysed by cob(I)alamin adenosyltransferase: PP1Y_AT1064; cob(I)alamin adenosyltransferase: PP1Y_AT26559.
- 3-(4-Hydroxyphenyl)pyruvate => Homogentisate. 3-(4-Hydroxyphenyl)pyruvate + Oxygen <=> Homogentisate + CO2 (R02521, EC 1.13.11.27). Catalysed by 4-hydroxyphenylpyruvate dioxygenase: PP1Y_AT6807.
- L-Cysteine => [Enzyme]-S-sulfanylcysteine. [Enzyme]-cysteine + L-Cysteine <=> [Enzyme]-S-sulfanylcysteine + L-Alanine (R07460, EC 2.8.1.7). Catalysed by cysteine desulfurase: PP1Y_AT28165, PP1Y_AT28175.
- Reduced FMN => Dimethylbenzimidazole. Reduced FMN + Oxygen <=> Dimethylbenzimidazole + D-Erythrose 4-phosphate + H2O (R09083, EC 1.13.11.79). Catalysed by 5,6-dimethylbenzimidazole synthase: PP1Y_AT19897.
- 7,8-Dihydrobiopterin => Tetrahydrobiopterin. Tetrahydrobiopterin + NADP+ <=> 7,8-Dihydrobiopterin + NADPH + H+ (R11765, EC 1.5.1.3). Catalysed by dihydrofolate reductase: PP1Y_AT690.
- THF-polyglutamate <=> THF-polyglutamate. ATP + THF-polyglutamate(n) + L-Glutamate <=> ADP + Orthophosphate + THF-polyglutamate(n+1) (R04241, EC 6.3.2.17). Catalysed by dihydrofolate synthase / folylpolyglutamate synthase: PP1Y_AT30259.

## Modules complete in this genome
- Tetrahydrofolate biosynthesis, GTP => THF (M00126)
- Adenine ribonucleotide biosynthesis, IMP => ADP,ATP (M00049)
- Pyrimidine ribonucleotide biosynthesis, UMP => UDP/UTP,CDP/CTP (M00052)
- NAD biosynthesis, aspartate => quinolinate => NAD (M00115)
- Glutathione biosynthesis, glutamate => glutathione (M00118)
- Coenzyme A biosynthesis, pantothenate => CoA (M00120)
- Lipoic acid biosynthesis, plants and bacteria, octanoyl-ACP => dihydrolipoyl-E2/H (M00881)
- Molybdenum cofactor biosynthesis, GTP => molybdenum cofactor (M00880)
- Cobalamin biosynthesis, aerobic, uroporphyrinogen III => precorrin 2 => cobyrinate a,c-diamide (M00925)
